EMBL GEMs Prevotella shahii DSM 15611 JCM 12083: Reactions with no subsystem
Organism: Prevotella shahii DSM 15611 JCM 12083
8 reactions and 4 genes.

1. Oxygen Independent coproporphyrinogen-III oxidase
   2 S-Adenosyl-L-methionine + Coproporphyrinogen III + 2 Nicotinamide adenine dinucleotide phosphate - reduced + 2 Ferredoxin (oxidized form 4:2) → 2 CO2 + 2 5'-Deoxyadenosine + 2 H+ + 2 L-Methionine + 2 Nicotinamide adenine dinucleotide phosphate + Protoporphyrinogen IX + 2 Ferredoxin (reduced form 4:2)  (cytosol)
   Genes: WP_025815106.1

2. Biomass reaction
   0.000215957 10-Formyltetrahydrofolate + 0.497466 L-Alanine + 0.000215957 S-Adenosyl-L-methionine + 0.286451 L-Arginine + 0.233442 L-Asparagine + 0.233442 L-Aspartate + 52.4155 ATP + 0.00504062 Calcium + 0.00504062 Chloride + 0.000557809 Coenzyme A + 9.68419e-05 Co2+ + 0.129292 CTP + 0.000686609 Cu2+ + 0.0886878 L-Cysteine + 0.0253397 DATP + 0.0261638 DCTP + 0.0261638 DGTP + 0.0253397 DTTP + 0.000215957 Flavin adenine dinucleotide oxidized + 0.00650293 Fe2+ + 0.00756142 Fe3+ + 0.254849 L-Glutamine + 0.254849 L-Glutamate + 0.59329 Glycine + 0.208303 GTP + 47.0666 H2O + 0.0917461 L-Histidine + 0.281354 L-Isoleucine + 0.189029 Potassium + 0.436303 L-Leucine + 0.332324 L-Lysine + 0.148832 L-Methionine + 0.00840103 Magnesium + 0.000215957 5,10-Methylenetetrahydrofolate + 0.000669178 Mn2+ + 9.68419e-05 Menaquinol 8 + 0.00177318 Nicotinamide adenine dinucleotide + 0.000432883 Nicotinamide adenine dinucleotide phosphate + 0.179414 L-Phenylalanine + 0.214074 L-Proline + 0.000215957 Pyridoxal 5'-phosphate + 0.000215957 Riboflavin + 0.208977 L-Serine + 0.004201 Sulfate + 0.000215957 5,6,7,8-Tetrahydrofolate + 0.000215957 Thiamine diphosphate + 0.245675 L-Threonine + 0.0550478 L-Tryptophan + 0.133541 L-Tyrosine + 0.0968419 Undecaprenyl-diphospho-N-acetylmuramoyl-(N-acetylglucosamine)-L-ala-D-glu-meso-2,6-diaminopimeloyl-D-ala-D-ala + 0.139553 UTP + 0.409798 L-Valine + 0.000330231 Zinc → 52.2462 ADP + 52.2462 H+ + 52.242 Phosphate + 0.749462 Diphosphate  (cytosol)

3. Cysteine transaminase irreversible, EC 2.6.1.3
   L-Glutamate + Mercaptopyruvate → 2-Oxoglutarate + L-Cysteine  (cytosol)

4. Glutathione peroxidase
   Oxidized glutathione + 2 H2O ⇌ 2 Reduced glutathione + Hydrogen peroxide  (extracellular space)
   Genes: WP_025815829.1

5. 2-hydroxyhepta-2,4-diene-1,7-dioate isomerase
   2-Hydroxyhepta-2-4-dienedioate ⇌ 2-Oxohept-3-ene-1,7-dioate  (cytosol)

6. Phosphoglycerate kinase
   3-Phospho-D-glyceroyl phosphate + ADP ⇌ 3-Phospho-D-glycerate + ATP  (cytosol)
   Genes: WP_025815362.1

7. Phosphoglycerate mutase, EC 5.4.2.12
   3-Phospho-D-glycerate ⇌ D-Glycerate 2-phosphate  (cytosol)
   Genes: WP_025816854.1

8. Succinyldiaminopimelate transaminase, EC 2.6.1.17
   L-Glutamate + N-Succinyl-2-L-amino-6-oxoheptanedioate → 2-Oxoglutarate + N-Succinyl-LL-2,6-diaminoheptanedioate  (cytosol)

Genes: WP_025815106.1, WP_025815829.1, WP_025815362.1, WP_025816854.1